Cardiolipin Biosynthesis CL(22:6(4Z,7Z,10Z,13Z,16Z,19Z)/20:4(5Z,8Z,11Z,14Z)/22:5(4Z,7Z,10Z,13Z,16Z)/20:4(5Z,8Z,11Z,14Z)) (SMP0251359)

Organism: Homo sapiens
Category: Metabolite Pathway / Metabolic

Summary:
Cardiolipin (CL) is an important component of the inner mitochondrial membrane where it constitutes about 20% of the total lipid composition. It is essential for the optimal function of numerous enzymes that are involved in mitochondrial energy metabolism (Wikipedia). Cardiolipin biosynthesis occurs mainly in the mitochondria, but there also exists an alternative synthesis route for CDP-diacylglycerol that takes place in the endoplasmic reticulum. This second route may supplement this pathway. All membrane-localized enzymes are coloured dark green in the image. First, dihydroxyacetone phosphate (or glycerone phosphate) from glycolysis is used by the cytosolic enzyme glycerol-3-phosphate dehydrogenase [NAD(+)] to synthesize sn-glycerol 3-phosphate. Second, the mitochondrial outer membrane enzyme glycerol-3-phosphate acyltransferase esterifies an acyl-group to the sn-1 position of sn-glycerol 3-phosphate to form 1-acyl-sn-glycerol 3-phosphate (lysophosphatidic acid or LPA). Third, the enzyme 1-acyl-sn-glycerol-3-phosphate acyltransferase converts LPA into phosphatidic acid (PA or 1,2-diacyl-sn-glycerol 3-phosphate) by esterifying an acyl-group to the sn-2 position of the glycerol backbone. PA is then transferred to the inner mitochondrial membrane to continue cardiolipin synthesis. Fourth, magnesium-dependent phosphatidate cytidylyltransferase catalyzes the conversion of PA into CDP-diacylglycerol. Fifth, CDP-diacylglycerol--glycerol-3-phosphate 3-phosphatidyltransferase synthesizes phosphatidylglycerophosphate (PGP). Sixth, phosphatidylglycerophosphatase and protein-tyrosine phosphatase dephosphorylates PGP to form phosphatidylglycerol (PG). Last, cardiolipin synthase catalyzes the synthesis of cardiolipin by transferring a phosphatidyl group from a second CDP-diacylglycerol to PG. It requires a divalent metal cation cofactor.

Reactions among these elements:
1. Dihydroxyacetone phosphate + NADH => Glycerol 3-phosphate + NAD; catalysed by Glycerol-3-phosphate dehydrogenase [NAD(+)], cytoplasmic (GPD1)
2. Docosahexaenoyl-CoA + Glycerol 3-phosphate => Coenzyme A + LysoPA(22:6(4Z,7Z,10Z,13Z,16Z,19Z)/0:0); catalysed by Glycerol-3-phosphate acyltransferase (GPAM)
3. LysoPA(22:6(4Z,7Z,10Z,13Z,16Z,19Z)/0:0) + Arachidonyl-CoA => PA(22:6(4Z,7Z,10Z,13Z,16Z,19Z)/20:4(5Z,8Z,11Z,14Z)) + Coenzyme A; catalysed by 1-Acyl-sn-glycerol-3-phosphate acyltransferase epsilon (AGPAT5)
4. Cytidine triphosphate + PA(22:6(4Z,7Z,10Z,13Z,16Z,19Z)/20:4(5Z,8Z,11Z,14Z)) => Pyrophosphate + CDP-DG(22:6(4Z,7Z,10Z,13Z,16Z,19Z)/20:4(5Z,8Z,11Z,14Z)); catalysed by Phosphatidate cytidylyltransferase 2 (CDS2)
5. CDP-DG(22:6(4Z,7Z,10Z,13Z,16Z,19Z)/20:4(5Z,8Z,11Z,14Z)) + Glycerol 3-phosphate => PGP(22:6(4Z,7Z,10Z,13Z,16Z,19Z)/20:4(5Z,8Z,11Z,14Z)) + Cytidine monophosphate; catalysed by CDP-diacylglycerol--glycerol-3-phosphate 3-phosphatidyltransferase, mitochondrial (PGS1)

Proteins:
Glycerol-3-phosphate dehydrogenase [NAD(+)], cytoplasmic (GPD1, P21695); 1-Acyl-sn-glycerol-3-phosphate acyltransferase epsilon (AGPAT5, Q9NUQ2); Phosphatidate cytidylyltransferase 2 (CDS2, O95674); CDP-diacylglycerol--glycerol-3-phosphate 3-phosphatidyltransferase, mitochondrial (PGS1, Q32NB8); Phosphatidylglycerophosphatase and protein-tyrosine phosphatase 1 (PTPMT1, Q8WUK0); Cardiolipin synthase (CRLS1, Q9UJA2); Glycerol-3-phosphate acyltransferase

Genes in the diagram:
GPAM

Metabolites:
Arachidonyl-CoA; CDP-DG(22:5(4Z,7Z,10Z,13Z,16Z)/20:4(5Z,8Z,11Z,14Z)); CDP-DG(22:6(4Z,7Z,10Z,13Z,16Z,19Z)/20:4(5Z,8Z,11Z,14Z)); Coenzyme A; Cytidine monophosphate; Cytidine triphosphate; Dihydroxyacetone phosphate; Docosahexaenoyl-CoA; Glycerol 3-phosphate; Hydrogen Ion; LysoPA(22:6(4Z,7Z,10Z,13Z,16Z,19Z)/0:0); NAD; NADH; PA(22:6(4Z,7Z,10Z,13Z,16Z,19Z)/20:4(5Z,8Z,11Z,14Z)); PG(16:0/16:0); PGP(22:6(4Z,7Z,10Z,13Z,16Z,19Z)/20:4(5Z,8Z,11Z,14Z)); Phosphate; Pyrophosphate; Water

References:
PMID 16678169, PMID 21173190, PMID 22409430, PMID 16460752, PMID 24549054, PMID 7772607, PMID 14702039, PMID 17974005